One subsystem of AGORA2 Streptococcus pneumoniae GA04375, a genome-scale metabolic model of Streptococcus pneumoniae GA04375, version 2.01: 3 reactions.

1. beta-glucuronidase, hyaluronan degradation, EC 3.2.1.31
   H2O + hyaluronan => D-glucuronate + hyaluronan degradation product 1  (extracellular space)

2. beta-N-acetylhexosaminidase, hyaluronan degradation, EC 3.2.1.52
   H2O + hyaluronan degradation product 1 => N-acetyl-D-glucosamine + hyaluronan biosynthesis, precursor 1  (extracellular space)

3. beta-glucuronidase, hyaluronan degradation, EC 3.2.1.31
   2 H2O + hyaluronan biosynthesis, precursor 1 => N-acetyl-D-glucosamine + D-glucuronate  (extracellular space)

Subsystem: Hyaluronan metabolism